L-tryptophan biosynthesis in Clostridiales bacterium
Subsystem of Generated by homology with MetaCyc database (JunGeng/Microbiota-D3), a genome-scale metabolic model of Clostridiales bacterium. It holds 6 reactions and 8 genes.

1. anthranilate synthase (ANTHRANSYN-RXN), EC 4.1.3.27
   chorismate + L-glutamine ⇌ anthranilate + L-glutamate + H+ + pyruvate  (system)
   Genes: WP_008720354.1 or WP_008720360.1 or WP_008720363.1

2. anthranilate phosphoribosyl transferase;anthranilate phosphoribosyltransferase (PRTRANS-RXN), EC 2.4.2.18
   N-(5-phosphoribosyl)-anthranilate + diphosphate ⇌ anthranilate + 5-phospho-alpha-D-ribose 1-diphosphate  (system)
   Genes: WP_008720354.1 or WP_008720360.1

3. phosphoribosylanthranilate isomerase (PRAISOM-RXN), EC 5.3.1.24
   N-(5-phosphoribosyl)-anthranilate → 1-(o-carboxyphenylamino)-1'-deoxyribulose 5'-phosphate  (system)
   Genes: WP_008720349.1 or WP_008720351.1

4. indole-3-glycerol phosphate synthase (IGPSYN-RXN), EC 4.1.1.48
   1-(o-carboxyphenylamino)-1'-deoxyribulose 5'-phosphate + H+ → CO2 + (1S,2R)-1-C-(indol-3-yl)glycerol 3-phosphate + H2O  (system)
   Genes: WP_008720351.1

5. Indole-3-glycerol phosphate lyase;;indoleglycerol phosphate aldolase;indole-3-glycerol phosphate lyase (RXN0-2381), EC 4.1.2.8
   (1S,2R)-1-C-(indol-3-yl)glycerol 3-phosphate ⇌ D-glyceraldehyde 3-phosphate + indole  (system)
   Genes: WP_008720345.1

6. tryptophan synthase;tryptophan synthase beta subunit dimer (RXN0-2382), EC 4.2.1.122
   indole + L-serine → L-tryptophan + H2O  (system)
   Genes: WP_008716869.1 or WP_008720347.1

Genes: WP_008720351.1, WP_008716869.1, WP_008720347.1, WP_008720345.1, WP_008720354.1, WP_008720360.1, WP_008720363.1, WP_008720349.1